Toluene degradation - Mycobacterium canettii CIPT 140070010
KEGG pathway mcx00623
Organism: Mycobacterium canettii CIPT 140070010 (Prokaryotes > Bacteria > Actinomycetota > Mycobacterium)
Derived from the reference map by orthology, which does not show that the pathway is active here.
Class: Metabolism > Xenobiotics biodegradation and metabolism

Reactions:
* 3-Chloro-2-methyldienelactone => 3-Chloro-2-methylmaleylacetate. 3-Chloro-2-methyldienelactone + H2O <=> 3-Chloro-2-methylmaleylacetate (R09220, EC 3.1.1.45). Catalysed by carboxymethylenebutenolidase: BN42_40744, BN42_30358.
* 2-Chloro-5-methyl-cis-dienelactone => 2-Chloro-5-methylmaleylacetate. 2-Chloro-5-methyl-cis-dienelactone + H2O <=> 2-Chloro-5-methylmaleylacetate (R09222, EC 3.1.1.45). Catalysed by carboxymethylenebutenolidase: BN42_40744, BN42_30358.
